De Novo Triacylglycerol Biosynthesis TG(16:1(9Z)/22:4(7Z,10Z,13Z,16Z)/20:1(11Z)) (SMP0021516, PW022391)

Organism: Homo sapiens
Category: Metabolic

Description:
A triglyceride (TG, triacylglycerol, TAG, or triacylglyceride) is an ester derived from glycerol and three fatty acids. Triglycerides are the main constituents of body fat in humans and other animals, as well as vegetable fat. They are also present in the blood to enable the bidirectional transference of adipose fat and blood glucose from the liver, and are a major component of human skin oils. (Wikipedia) De novo biosynthesis of triglycerides is also known as the phosphatidic acid pathway, and it is mainly associated with the liver and adipose tissue. All membrane-localized enzymes are coloured dark green in the image. First, dihydroxyacetone phosphate (or glycerone phosphate) from glycolysis is used by the cytosolic enzyme glycerol-3-phosphate dehydrogenase [NAD(+)] to synthesize sn-glycerol 3-phosphate. Second, the mitochondrial outer membrane enzyme glycerol-3-phosphate acyltransferase esterifies an acyl-group to the sn-1 position of sn-glycerol 3-phosphate to form 1-acyl-sn-glycerol 3-phosphate (lysophosphatidic acid or LPA). The next three steps are localized to the endoplasmic reticulum membrane. The enzyme 1-acyl-sn-glycerol-3-phosphate acyltransferase converts LPA into phosphatidic acid (1,2-diacyl-sn-glycerol 3-phosphate) by esterifying an acyl-group to the sn-2 position of the glycerol backbone. Next, magnesium-dependent phosphatidate phosphatase catalyzes the conversion of phosphatidic acid into diacylglycerol. Last, the enzyme diacylglycerol O-acyltransferase synthesizes triacylglycerol from diacylglycerol and a fatty acyl-CoA.

Steps:
1. NADH + Dihydroxyacetone phosphate + Hydrogen Ion => NAD + Glycerol 3-phosphate; catalyst: Glycerol-3-phosphate dehydrogenase [NAD(+)], cytoplasmic (GPD1)
2. Palmitoleyl-CoA + Glycerol 3-phosphate => Coenzyme A + LPA(16:1(9Z)/0:0); catalyst: Glycerol-3-phosphate acyltransferase 1, mitochondrial (GPAM)
3. LPA(16:1(9Z)/0:0) + Adrenoyl-CoA => Coenzyme A + PA(16:1(9Z)/22:4(7Z,10Z,13Z,16Z)); catalyst: 1-acyl-sn-glycerol-3-phosphate acyltransferase alpha (AGPAT1)
4. PA(16:1(9Z)/22:4(7Z,10Z,13Z,16Z)) + Water => DG(16:1(9Z)/22:4(7Z,10Z,13Z,16Z)/0:0) + Phosphate; catalyst: Phosphatidate phosphatase LPIN1 (LPIN1)
5. Gondoyl-CoA + DG(16:1(9Z)/22:4(7Z,10Z,13Z,16Z)/0:0) => Coenzyme A + TG(16:1(9Z)/22:4(7Z,10Z,13Z,16Z)/20:1(11Z)); catalyst: Diacylglycerol O-acyltransferase 1 (DGAT1)

Linked pathways:
Glycolysis via Dihydroxyacetone phosphate

Proteins:
Glycerol-3-phosphate acyltransferase 1, mitochondrial (GPAM, Q9HCL2); Glycerol-3-phosphate dehydrogenase [NAD(+)], cytoplasmic (GPD1, P21695); 1-acyl-sn-glycerol-3-phosphate acyltransferase alpha (AGPAT1, Q99943); Diacylglycerol O-acyltransferase 1 (DGAT1, O75907); Phosphatidate phosphatase LPIN1 (LPIN1, Q14693)

Metabolites:
Adrenoyl-CoA; Coenzyme A; DG(16:1(9Z)/22:4(7Z,10Z,13Z,16Z)/0:0); Dihydroxyacetone phosphate; Glycerol 3-phosphate; Gondoyl-CoA; Hydrogen Ion; LPA(16:1(9Z)/0:0); NAD; NADH; PA(16:1(9Z)/22:4(7Z,10Z,13Z,16Z)); Palmitoleyl-CoA; Phosphate; TG(16:1(9Z)/22:4(7Z,10Z,13Z,16Z)/20:1(11Z)); Water

References:
PMID 18238778, PMID 21873652, PMID 16214399, PMID 8944226, PMID 24549054, PMID 7772607, PMID 14702039, PMID 17974005